2026097.4 (emmamglass/Gardnerella_Pangenome): Inositol phosphate metabolism
Organism: Bifidobacteriaceae bacterium VN002
3 reactions and 1 gene.
The model file names no subsystems; reactions are grouped by the subsystem or pathway that their identifiers have in BiGG, VMH, KEGG or MetaCyc, so a group may be only a fragment of its pathway.
Identifiers like gvg:HMPREF0421_20796 are KEGG genes, often of other species, which seem to stand in for this genome's matching genes.

1. 1D-myo-Inositol 1-phosphate phosphohydrolase, EC 3.1.3.25
   Inositol 1-phosphate + H2O → L-Inositol + Phosphate  (cytosol)
   Genes: gvg:HMPREF0421_20796

2. CDPdiacylglycerol:myo-inositol 3-phosphatidyltransferase, EC 2.7.8.11
   L-Inositol + CDP-diacylglycerol ⇌ 1-Phosphatidyl-myo-inositol + CMP + H+  (cytosol)

3. 1D-myo-Inositol 4-phosphate phosphohydrolase, EC 3.1.3.25
   Inositol 4-phosphate + H2O → Phosphate + L-Inositol  (cytosol)
   Genes: gvg:HMPREF0421_20796